workspaceFinalTests12thSep (franciscozorrilla/Chalmers-iGEM2018): Valine, Leucine, and Isoleucine Metabolism
Organism: an organism or community that the file does not name
8 reactions.

1. acetolactate synthase (r347), EC 2.2.1.6
   2 Pyruvate -> (S)-2-Acetolactate + CO2  (system)

2. acetohydroxy acid isomeroreductase (r352)
   (S)-2-Acetolactate + NADPH -> (R)-2,3-Dihydroxy-3-methylbutanoate + NADP+  (system)

3. 3-isopropylmalate dehydratase (r350)
   2-Isopropylmaleate + H2O <-> 3-Carboxy-2-hydroxy-4-methylpentanoate  (system)

4. 3-isopropylmalate dehydrogenase (r349)
   3-Carboxy-2-hydroxy-4-methylpentanoate + NAD+ -> 3-Carboxy-4-methyl-2-oxopentanoate + NADH  (system)

5. 2-Oxo-4-methyl-3-carboxypentanoate decarboxylation (r354)
   3-Carboxy-4-methyl-2-oxopentanoate -> 4-Methyl-2-oxopentanoate + CO2  (system)

6. 2-isopropylmalate hydratase (r351)
   2-Isopropylmaleate + H2O <-> 3-Carboxy-3-hydroxy-4-methylpentanoate  (system)

7. ketol-acid reductoisomerase (2-Aceto-2-hydroxybutanoate) (r353)
   (S)-2-Aceto-2-hydroxybutanoate + NADPH -> (R)-2,3-Dihydroxy-3-methylpentanoate + NADP+  (system)

8. Dihydroxy-acid dehydratase (2,3-dihydroxy-3-methylpentanoate) (r348)
   (R)-2,3-Dihydroxy-3-methylpentanoate -> (S)-3-Methyl-2-oxopentanoate + H2O  (system)